One subsystem of EMBL GEMs Butyrivibrio fibrisolvens DSM 3071, a genome-scale metabolic model of Butyrivibrio fibrisolvens DSM 3071: 22 reactions and 23 genes.
The model file names no subsystems; reactions are grouped by the subsystem or pathway that their identifiers have in BiGG, VMH, KEGG or MetaCyc, so a group may be only a fragment of its pathway.

reaction | equation | compartment | EC | gene rule | PMID
Adenylosuccinate synthase | L-Aspartate + GTP + IMP → N6-(1,2-Dicarboxyethyl)-AMP + GDP + 2 H+ + Phosphate | cytosol | 6.3.4.4 | WAA20_RS04150 | -
Adenylsuccinate lyase | N6-(1,2-Dicarboxyethyl)-AMP ⇌ AMP + Fumarate | cytosol | 4.3.2.2 | purB | -
Adenylosuccinate lyase | (S)-2-[5-Amino-1-(5-phospho-D-ribosyl)imidazole-4-carboxamido]succinate ⇌ 5-Amino-1-(5-Phospho-D-ribosyl)imidazole-4-carboxamide + Fumarate | cytosol | 4.3.2.2 | purB | -
Phosphoribosylaminoimidazolecarboxamide formyltransferase | 10-Formyltetrahydrofolate + 5-Amino-1-(5-Phospho-D-ribosyl)imidazole-4-carboxamide ⇌ 5-Formamido-1-(5-phospho-D-ribosyl)imidazole-4-carboxamide + 5,6,7,8-Tetrahydrofolate | cytosol | 2.1.2.3 | WAA20_RS15685 | -
IMP cyclohydrolase | H2O + IMP ⇌ 5-Formamido-1-(5-phospho-D-ribosyl)imidazole-4-carboxamide | cytosol | 3.5.4.10 | WAA20_RS15685 | -
Phosphoribosylglycinamide formyltransferase | 10-Formyltetrahydrofolate + N1-(5-Phospho-D-ribosyl)glycinamide ⇌ N2-Formyl-N1-(5-phospho-D-ribosyl)glycinamide + H+ + 5,6,7,8-Tetrahydrofolate | cytosol | 2.1.2.2 | WP_073389171.1 | -
Phosphoribosylformylglycinamidine synthase | ATP + N2-Formyl-N1-(5-phospho-D-ribosyl)glycinamide + L-Glutamine + H2O → ADP + 2-(Formamido)-N1-(5-phospho-D-ribosyl)acetamidine + L-Glutamate + H+ + Phosphate | cytosol | 6.3.5.3 | WAA20_RS15060 | -
Phosphoribosylaminoimidazole synthase | ATP + 2-(Formamido)-N1-(5-phospho-D-ribosyl)acetamidine → ADP + 5-amino-1-(5-phospho-D-ribosyl)imidazole + 2 H+ + Phosphate | cytosol | 6.3.3.1 | purM | -
Phosphoribosylaminoimidazole carboxylase | 5-amino-1-(5-phospho-D-ribosyl)imidazole + ATP + Bicarbonate → 5-phosphoribosyl-5-carboxyaminoimidazole + ADP + H+ + Phosphate | cytosol | 6.3.4.18 | WP_081373987.1 | -
Phosphoribosylaminoimidazole carboxylase (mutase rxn) | 5-amino-1-(5-phospho-D-ribosyl)imidazole-4-carboxylate ⇌ 5-phosphoribosyl-5-carboxyaminoimidazole | cytosol | 5.4.99.18 | WP_081373987.1 | -
Aspartate carbamoyltransferase | L-Aspartate + Carbamoyl phosphate → N-Carbamoyl-L-aspartate + H+ + Phosphate | cytosol | 2.1.3.2 | WAA20_RS11735 and pyrB | -
Dihydroorotase | (S)-Dihydroorotate + H2O ⇌ N-Carbamoyl-L-aspartate + H+ | cytosol | 3.5.2.3 | WAA20_RS02415 | -
CTP synthase (glutamine) | ATP + L-Glutamine + H2O + UTP → ADP + CTP + L-Glutamate + 2 H+ + Phosphate | cytosol | 6.3.4.2 | pyrG | -
Dihydoorotic acid dehydrogenase  irreversible | (S)-Dihydroorotate + O2 → Hydrogen peroxide + Orotate | cytosol | 1.3.99.11 | WAA20_RS02425 and WAA20_RS02420 | -
Orotate phosphoribosyltransferase | Orotidine 5'-phosphate + Diphosphate ⇌ Orotate + 5-Phospho-alpha-D-ribose 1-diphosphate | cytosol | 2.4.2.10 | pyrE | -
Glutamine phosphoribosyldiphosphate amidotransferase | L-Glutamine + H2O + 5-Phospho-alpha-D-ribose 1-diphosphate → L-Glutamate + Diphosphate + 5-Phospho-beta-D-ribosylamine | cytosol | 2.4.2.14 | WAA20_RS15375 or WP_073390226.1 | -
Phosphoribosylglycinamide synthase | ATP + Glycine + 5-Phospho-beta-D-ribosylamine ⇌ ADP + N1-(5-Phospho-D-ribosyl)glycinamide + H+ + Phosphate | cytosol | 6.3.4.13 | purD | -
IMP dehydrogenase | H2O + IMP + Nicotinamide adenine dinucleotide → H+ + Nicotinamide adenine dinucleotide - reduced + Xanthosine 5'-phosphate | cytosol | 1.1.1.205 | WAA20_RS10435 or guaB | -
GMP synthase | ATP + L-Glutamine + H2O + Xanthosine 5'-phosphate → AMP + L-Glutamate + GMP + 2 H+ + Diphosphate | cytosol | 6.3.5.2 | guaA | -
Guanylate kinase  GMPdATP | DATP + GMP ⇌ DADP + GDP | cytosol | 2.7.4.8 | gmk | -
Orotidine-5'-phosphate decarboxylase | H+ + Orotidine 5'-phosphate → CO2 + UMP | cytosol | 4.1.1.23 | pyrF | -
Phosphoribosylaminoimidazolesuccinocarboxamide synthase | 5-amino-1-(5-phospho-D-ribosyl)imidazole-4-carboxylate + L-Aspartate + ATP → (S)-2-[5-Amino-1-(5-phospho-D-ribosyl)imidazole-4-carboxamido]succinate + ADP + H+ + Phosphate | cytosol | 6.3.2.6 | WAA20_RS15360 | -

Subsystem: Purine and Pyrimidine Biosynthesis